AGORA2 Cutibacterium acnes HL086PA1: Miscellaneous
Organism: Cutibacterium acnes HL086PA1
13 reactions and 20 genes.

1. Amide hydrolase (AMDH)
   Amide + H2O <-> R total + Ammonium  (cytosol)
   Genes: WP_002535313.1

2. cyclic 2,3-diphosphoglycerate synthase (CSDPGS)
   2,3-bisphosphonato-D-glycerate(5-) + ATP + H+ <-> ADP + Cyclic 2,3-bisphospho-D-glycerate + phosphate  (cytosol)
   Genes: WP_002518734.1 or HMPREF9591_RS10650

3. D-Glyceraldehyde 3-phosphate phosphatase (GLYALDPP)
   L-arginine + Glyceraldehyde 3-phosphate <-> H+ + L-N2-(2-Carboxyethyl)arginine + phosphate  (cytosol)
   Genes: HMPREF9591_RS02330 or WP_002517919.1

4. Carboxylic Acid Dissociation (H2CO3D), EC 4.2.1.1
   CO2 + H2O <-> H+ + Bicarbonate  (cytosol)
   Genes: WP_002518311.1 or WP_002526105.1

5. Peptidylproline Cis-Trans-Isomerase (HMR_9492), EC 5.2.1.8
   Peptidylproline-(Omega=0) <-> Peptidylproline-(Omega=180)  (cytosol)
   Genes: WP_002525657.1

6. alcohol:NAD+ oxidoreductase (OHNADOR)
   2-Hydroxymethylnaphthalene + NAD+ <-> 2-Naphthaldehyde + H+ + NADH  (cytosol)
   Genes: HMPREF9591_RS09765 or HMPREF9591_RS06700 or HMPREF9591_RS07950 or HMPREF9591_RS03085 or WP_002515577.1 or WP_002520084.1

7. alcohol:NAD+ oxidoreductase (OHOR)
   1-Hydroxymethylnaphthalene + NAD+ <-> 1-Naphthaldehyde + H+ + NADH  (cytosol)
   Genes: HMPREF9591_RS09765 or HMPREF9591_RS06700 or HMPREF9591_RS07950 or HMPREF9591_RS03085 or WP_002515577.1 or WP_002520084.1

8. NAD+:peptide-diphthamide N-(ADP-D-ribosyl)transferase (PDT)
   NAD+ + Peptide diphthamide <-> H+ + Nicotinamide + Peptide N-(ADP-D-ribosyl)diphthamide  (cytosol)
   Genes: WP_002516498.1 or HMPREF9591_RS01675

9. primary_alcohol:NAD+ oxidoreductase (POHNADOR)
   Primary alcohol + NAD+ <-> Aldehyde + H+ + NADH  (cytosol)
   Genes: HMPREF9591_RS03085 or WP_002515577.1 or WP_002520084.1 or HMPREF9591_RS09765 or HMPREF9591_RS06700 or HMPREF9591_RS07950

10. [Acetyl-CoA carboxylase] phosphate phosphohydrolase (PPH)
   [Acetyl-CoA carboxylase] phosphate + H2O <-> [Acetyl-CoA carboxylase] + H+ + phosphate  (cytosol)
   Genes: WP_002514537.1

11. Peroxidase (Multiple Substrates) (PRDX), EC 1.11.1.21, 1.11.1.6, 1.11.1.7
   Hydrogen peroxide + methanol -> formaldehyde + 2 H2O  (cytosol)
   Genes: WP_002535449.1 or HMPREF9591_RS07595

12. Secondary_alcohol:NAD+ oxidoreductase (SOHOR)
   Secondary alcohol + NAD+ <-> H+ + Ketone + NADH  (cytosol)
   Genes: HMPREF9591_RS07950 or HMPREF9591_RS06700 or HMPREF9591_RS09765 or HMPREF9591_RS03085 or WP_002515577.1 or WP_002520084.1

13. S-Adenosyl-L-methionine:tRNA-uridine 3-(3-amino-3-carboxypropyl)transferase (UACPT)
   tRNA-Uridine + S-Adenosyl-L-methionine <-> 5-Methylthioadenosine + 5 H+ + tRNA 3-(3-amino-3-carboxypropyl)-uridine  (cytosol)
   Genes: HMPREF9591_RS04645